# Biosynthesis of nucleotide sugars - Atta colombica
KEGG pathway acoc01250
Organism: Atta colombica (Eukaryotes > Animals > Insects > Hymenoptera)
The steps and any description are KEGG's general ones. This genome's genes are matched to them by orthology.
Only part of this genome's gene assignments is listed here.
Class: Pathway map

[UDP-GlcNAc biosynthesis, eukaryotes, Fru-6P => UDP-GlcNAc (module M00892, complete in this genome)]
1. D-Fructose 6-phosphate => D-Glucosamine 6-phosphate. L-Glutamine + D-Fructose 6-phosphate <=> L-Glutamate + D-Glucosamine 6-phosphate (R00768, EC 2.6.1.16). Catalysed by glutamine---fructose-6-phosphate transaminase (isomerizing): 108691989.
2. D-Glucosamine 6-phosphate => N-Acetyl-D-glucosamine 6-phosphate. Acetyl-CoA + D-Glucosamine 6-phosphate <=> CoA + N-Acetyl-D-glucosamine 6-phosphate (R02058, EC 2.3.1.4). Catalysed by glucosamine-phosphate N-acetyltransferase: Gnpnat (108688915).
3. N-Acetyl-D-glucosamine 6-phosphate <=> N-Acetyl-alpha-D-glucosamine 1-phosphate (R08193, EC 5.4.2.3). Catalysed by phosphoacetylglucosamine mutase: nst (108685266).
4. N-Acetyl-alpha-D-glucosamine 1-phosphate => UDP-N-acetyl-alpha-D-glucosamine. UTP + N-Acetyl-alpha-D-glucosamine 1-phosphate <=> Diphosphate + UDP-N-acetyl-alpha-D-glucosamine (R00416, EC 2.7.7.23). Catalysed by UDP-N-acetylglucosamine/UDP-N-acetylgalactosamine diphosphorylase: mmy (108684110).

[UDP-Glc biosynthesis, Glc => UDP-Glc (module M00549, complete in this genome)]
1. alpha-D-Glucose => alpha-D-Glucose 6-phosphate. ATP + alpha-D-Glucose <=> ADP + alpha-D-Glucose 6-phosphate (R01786, EC 2.7.1.1). Catalysed by hexokinase: Hex-A (108684525), 108691155.
2. alpha-D-Glucose 6-phosphate => D-Glucose 1-phosphate. D-Glucose 1-phosphate <=> alpha-D-Glucose 6-phosphate (R00959, EC 5.4.2.2). Catalysed by phosphoglucomutase: Pgm1 (108684532); phosphoglucomutase / phosphopentomutase: Pgm2a (108685841).
3. D-Glucose 1-phosphate => UDP-glucose. UTP + D-Glucose 1-phosphate <=> Diphosphate + UDP-glucose (R00289, EC 2.7.7.9). Catalysed by UTP--glucose-1-phosphate uridylyltransferase: UGP (108690881).

[GDP-Man biosynthesis, Man => GDP-Man (module M01015, complete in this genome)]
1. D-Mannose => D-Mannose 6-phosphate. ATP + D-Mannose <=> ADP + D-Mannose 6-phosphate (R01326, EC 2.7.1.1). Catalysed by hexokinase: Hex-A, 108691155.
2. D-Mannose 6-phosphate <=> D-Mannose 1-phosphate (R01818, EC 5.4.2.8). Catalysed by phosphomannomutase: Pmm2 (108692351).
3. D-Mannose 1-phosphate => GDP-mannose. GTP + D-Mannose 1-phosphate <=> Diphosphate + GDP-mannose (R00885, EC 2.7.7.13). Catalysed by mannose-1-phosphate guanylyltransferase: Gmppa (108687840), Gmppb (108695032).

[UDP-Gal biosynthesis, Gal => UDP-Gal (module M00554, complete in this genome)]
1. alpha-D-Galactose => alpha-D-Galactose 1-phosphate. ATP + alpha-D-Galactose <=> ADP + alpha-D-Galactose 1-phosphate (R01092, EC 2.7.1.6). Catalysed by galactokinase: 108687647.
2. alpha-D-Galactose 1-phosphate => UDP-alpha-D-galactose. UDP-glucose + alpha-D-Galactose 1-phosphate <=> D-Glucose 1-phosphate + UDP-alpha-D-galactose (R00955, EC 2.7.7.12). Catalysed by UDPglucose--hexose-1-phosphate uridylyltransferase: Galt (108685510).

[GDP-L-Fuc biosynthesis, GDP-Man => GDP-L-Fuc (module M01016, complete in this genome)]
1. GDP-mannose => GDP-4-dehydro-6-deoxy-D-mannose. GDP-mannose <=> GDP-4-dehydro-6-deoxy-D-mannose + H2O (R00888, EC 4.2.1.47). Catalysed by GDPmannose 4,6-dehydratase: Gmd (108693351).
2. GDP-4-dehydro-6-deoxy-D-mannose => GDP-L-fucose. GDP-L-fucose + NADP+ <=> GDP-4-dehydro-6-deoxy-D-mannose + NADPH + H+ (R05692, EC 1.1.1.271). Catalysed by GDP-L-fucose synthase: Gmer (108693681).

[UDP-Xyl/L-Ara biosynthesis, UDP-Glc => UDP-Xyl => UDP-L-Ala (module M00997, partly present)]
1. UDP-glucose => UDP-glucuronate. UDP-glucose + H2O + 2 NAD+ <=> UDP-glucuronate + 2 NADH + 2 H+ (R00286, EC 1.1.1.22). Catalysed by UDPglucose 6-dehydrogenase: sgl (108693931).
2. UDP-glucuronate => UDP-D-xylose. UDP-glucuronate <=> UDP-D-xylose + CO2 (R01384, EC 4.1.1.35). Catalysed by UDP-glucuronate decarboxylase: Uxs (108687763).
3. UDP-D-xylose <=> UDP-L-arabinose. Reaction R01473.

[Further reactions]
N-Acetylneuraminate 9-phosphate => N-Acetylneuraminate. N-Acetylneuraminate 9-phosphate + H2O <=> N-Acetylneuraminate + Orthophosphate (R01805, EC 3.1.3.29). Catalysed by N-acylneuraminate-9-phosphatase: 108692586.
D-Fructose 6-phosphate <=> D-Mannose 6-phosphate. D-Mannose 6-phosphate <=> D-Fructose 6-phosphate (R00772, EC 5.3.1.8). Catalysed by mannose-6-phosphate isomerase: Ogg1 (108694122).
N-Acetyl-alpha-D-galactosamine 1-phosphate => UDP-N-acetyl-D-galactosamine. UTP + N-Acetyl-alpha-D-galactosamine 1-phosphate <=> Diphosphate + UDP-N-acetyl-D-galactosamine (R10183, EC 2.7.7.83). Catalysed by UDP-N-acetylglucosamine/UDP-N-acetylgalactosamine diphosphorylase: mmy.
myo-Inositol => D-Glucuronate. myo-Inositol + Oxygen <=> D-Glucuronate + H2O (R01184, EC 1.13.99.1). Catalysed by inositol oxygenase: Miox (108684541).
N-Acetyl-D-glucosamine => N-Acetyl-D-glucosamine 6-phosphate. ATP + N-Acetyl-D-glucosamine <=> ADP + N-Acetyl-D-glucosamine 6-phosphate (R01201, EC 2.7.1.59). Catalysed by N-acetylglucosamine kinase: Nagk (108684490).
UDP-glucose <=> UDP-alpha-D-galactose (R00291, EC 5.1.3.2). Catalysed by UDP-glucose 4-epimerase: 108689587, Gale (108691921).
alpha-D-Glucose 6-phosphate <=> D-Fructose 6-phosphate (R13199, EC 5.3.1.9). Catalysed by glucose-6-phosphate isomerase: Pgi (108688283).
D-Fructose => D-Fructose 6-phosphate. ATP + D-Fructose <=> ADP + D-Fructose 6-phosphate (R00760, EC 2.7.1.1). Catalysed by hexokinase: Hex-A, 108691155.
D-Glucosamine => D-Glucosamine 6-phosphate. ATP + D-Glucosamine <=> ADP + D-Glucosamine 6-phosphate (R01961, EC 2.7.1.1). Catalysed by hexokinase: Hex-A, 108691155.
N-Acetyl-D-galactosamine => N-Acetyl-alpha-D-galactosamine 1-phosphate. N-Acetyl-D-galactosamine + ATP <=> N-Acetyl-alpha-D-galactosamine 1-phosphate + ADP (R08967, EC 2.7.1.157). Catalysed by N-acetylgalactosamine kinase: Galk (108690368).

[Modules complete in this genome]
UDP-Glc biosynthesis, Glc => UDP-Glc (M00549)
UDP-Gal biosynthesis, Gal => UDP-Gal (M00554)
UDP-GlcNAc biosynthesis, eukaryotes, Fru-6P => UDP-GlcNAc (M00892)
GDP-L-Fuc biosynthesis, GDP-Man => GDP-L-Fuc (M01016)
UDP-GlcNAc biosynthesis, GlcNAc => UDP-GlcNAc (M01003)
GDP-Man biosynthesis, Man => GDP-Man (M01015)
GDP-Man biosynthesis, Fru-6P => GDP-Man (M01000)
